Acidaminococcus fermentans DSM 20731 (cgj-tang/MAMBO_MCMC_run): Threonine and Lysine Metabolism
Organism: Acidaminococcus fermentans DSM 20731
7 reactions and 8 genes.
The model file names no subsystems; reactions are grouped by the subsystem or pathway that their identifiers have in BiGG, VMH, KEGG or MetaCyc, so a group may be only a fragment of its pathway.

1. diaminopimelate epimerase (DAPE), EC 5.1.1.7
   LL-2,6-Diaminoheptanedioate ⇌ meso-2,6-Diaminoheptanedioate  (cytosol)
   Genes: g.2555.peg.1074

2. diaminopimelate decarboxylase (DAPDC), EC 4.1.1.20
   meso-2,6-Diaminoheptanedioate + proton → carbon dioxide + L-lysinium(1+)  (cytosol)
   Genes: g.2555.peg.217

3. lysine decarboxylase (LYSDC), EC 4.1.1.18
   proton + L-lysinium(1+) → 1,5-Diaminopentane + carbon dioxide  (cytosol)
   Genes: g.2555.peg.1244 or g.2555.peg.952

4. homoserine dehydrogenase (NADPH) (HSDy), EC 1.1.1.3
   L-homoserine + Nicotinamide adenine dinucleotide phosphate ⇌ L-Aspartate 4-semialdehyde + proton + Nicotinamide adenine dinucleotide phosphate - reduced  (cytosol)
   Genes: 591001.3.peg.1206

5. aspartate-semialdehyde dehydrogenase (ASAD), EC 1.2.1.11
   L-Aspartate 4-semialdehyde + Nicotinamide adenine dinucleotide phosphate + hydrogenphosphate ⇌ 4-Phospho-L-aspartate + proton + Nicotinamide adenine dinucleotide phosphate - reduced  (cytosol)
   Genes: 591001.3.peg.1168

6. homoserine kinase (HSK), EC 2.7.1.39
   ATP + L-homoserine → ADP + proton + O-phosphonato-L-homoserine(2-)  (cytosol)
   Genes: 591001.3.peg.1205

7. threonine synthase (THRS), EC 4.2.3.1
   Water + O-phosphonato-L-homoserine(2-) → hydrogenphosphate + L-threonine  (cytosol)
   Genes: 591001.3.peg.1516